THF biosynthesis in an organism or community that the file does not name
Subsystem of Model Exported from COBRA Toolbox (emilpaulitz/PCM), a genome-scale metabolic model of an organism or community that the file does not name. It holds 6 reactions and 6 genes.

1. Tr_THF
   5,6,7,8-Tetrahydrofolate [cytosol] + THF biosynthesis ex-/import constraint [chloroplast] ⇌ 5,6,7,8-Tetrahydrofolate [chloroplast]
   Note: 10.1111/j.1399-3054.2006.00587.x

2. Folylpolyglutamate synthase, second glutamate (R00942), EC 6.3.2.17
   Adenosine 5-triphosphate + Glutamate + 2 H+, proton + 5,6,7,8-Tetrahydrofolate ⇌ Adenosine 5-diphosphate + Orthophosphate + THF-L-glutamate; Tetrahydropteroyldiglutamate;  (chloroplast)
   Genes: ATZin9_5G14740

3. Folylpolyglutamate synthase, third glutamate (R04241), EC 6.3.2.17
   Adenosine 5-triphosphate + Glutamate + THF-L-glutamate; Tetrahydropteroyldiglutamate; ⇌ Adenosine 5-diphosphate + Orthophosphate + Tetrahydropteroyltri-L-glutamate  (chloroplast)
   Genes: ATZin9_5G14740

4. chorismate:L-glutamine aminotransferase; 2.6.1.85 (R01716)
   Glutamine + H+, proton + Chorismate → Glutamate + 4-Amino-4-deoxychorismate  (chloroplast)
   Genes: ATZin9_2G29380

5. 4-amino-4-deoxychorismate pyruvate-lyase; 4.1.3.38 (R05553)
   4-Amino-4-deoxychorismate → Pyruvate + H+, proton + 4-Aminobenzoate; p-ABA  (chloroplast)
   Genes: (ATZin9_5G56190 and ATZin9_2G30110 and At3g55870 and ATZin9_5G56190) or (ATZin9_5G56190 and ATZin9_2G30110 and At3g55870 and ATZin9_5G56190) or (ATZin9_5G56190 and ATZin9_2G30110 and At3g55870 and ATZin9_5G56190) or (ATZin9_5G56190 and ATZin9_2G30110 and At5g05730 and ATZin9_5G56190) or (ATZin9_5G56190 and ATZin9_2G30110 and At5g05730 and ATZin9_5G56190) or (ATZin9_5G56190 and ATZin9_2G30110 and At5g05730 and ATZin9_5G56190)

6. p-ABA transporter, precursor for THF production (Tr_pABA)
   4-Aminobenzoate; p-ABA [chloroplast] → 4-Aminobenzoate; p-ABA [cytosol] + THF biosynthesis ex-/import constraint [chloroplast]
   Note: 10.1111/j.1399-3054.2006.00587.x